Path2Models BMID000000142271: Lipopolysaccharide biosynthesis
Organism: Bartonella vinsonii subsp. berkhoffii (strain Winnie)
10 reactions and 9 genes.
The model assigns no subsystems; reactions are grouped by the KEGG pathway of their KEGG reaction, so a group may be only a fragment of its pathway. Arrows are two-way because the pipeline did not curate directions.

1. R05146 (MNXR37169_i), EC 2.3.1.-
   (KDO)2-(lauroyl)-lipid IVA + holo-[acyl-carrier protein] <=> a dodecanoyl-[acp] + (KDO)2-lipid IVA  (intracellular)
   Genes: BVwin_08290

2. CMP-3-deoxy-D-manno-oct-2-ulosonate:(KDO)-lipid IVA 3-deoxy-D-manno-oct-2-ulosonate transferase (MNXR3620_i), EC 2.4.99.13
   H(+) + CMP + (KDO)2-lipid IVA <=> (KDO)-lipid IVA + CMP-3-deoxy-D-manno-octulosonate  (intracellular)
   Genes: BVwin_02490

3. CTP:3-deoxy-D-manno-octulosonate cytidylyltransferase (MNXR3174_i), EC 2.7.7.38
   H(+) + diphosphate(3-) + CMP-3-deoxy-D-manno-octulosonate <=> CTP(3-) + 3-deoxy-D-manno-octulosonate  (intracellular)
   Genes: BVwin_02150

4. CMP-3-deoxy-D-manno-oct-2-ulosonate:lipid IVA 3-deoxy-D-manno-oct-2-ulosonate transferase (MNXR3619_i), EC 2.4.99.12
   H(+) + (KDO)-lipid IVA + CMP <=> lipid IVA(4-) + CMP-3-deoxy-D-manno-octulosonate  (intracellular)
   Genes: BVwin_02490

5. ATP:2,3,2',3'-tetrakis(3-hydroxytetradecanoyl)-D-glucosaminyl-beta-D-1,6-glucosaminyl-alpha-phosphate 4-O'-phosphotransferase (MNXR5010_i), EC 2.7.1.130
   H(+) + lipid IVA(4-) + ADP <=> lipid A disaccharide + ATP  (intracellular)
   Genes: BVwin_02480

6. UDP-2,3-bis(3-hydroxytetradecanoyl)glucosamine:2,3-bis-(3-hydroxytetradecanoyl)-alpha-D-glucosaminyl-1-phosphate 2,3-bis(3-hydroxytetradecanoyl)-glucosaminyltransferase (MNXR55674_i), EC 2.4.1.182
   H(+) + lipid A disaccharide + UDP <=> UDP-2,3-bis(3-hydroxytetradecanoyl)-D-glucosamine(2-) + lipid X(2-)  (intracellular)
   Genes: BVwin_03850

7. (3R)-3-hydroxymyristoyl-[acyl-carrier protein]:UDP-3-O-[(3R)-3-hydroxymyristoyl]-alpha-D-glucosamine N-acetyltransferase (MNXR36061_i), EC 2.3.1.191
   UDP-2,3-bis(3-hydroxytetradecanoyl)-D-glucosamine(2-) + holo-[acyl-carrier protein] <=> (3R)-3-Hydroxytetradecanoyl-[acyl-carrier protein] + UDP-3-O-[(3R)-3-hydroxytetradecanoyl]-D-glucosamine(1-)  (intracellular)
   Genes: BVwin_03810

8. (R)-3-Hydroxytetradecanoly-[acyl-carrier-protein]:UDP-N-acetyl-glucosamine 3-O-(3-hydroxytetradecanoyl)transferase (MNXR36064_i), EC 2.3.1.129
   UDP-3-O-[(3R)-3-hydroxytetradecanoyl]-N-acetyl-alpha-D-glucosamine + holo-[acyl-carrier protein] <=> (3R)-3-Hydroxytetradecanoyl-[acyl-carrier protein] + UDP-N-acetyl-alpha-D-glucosamine(2-)  (intracellular)
   Genes: BVwin_03830

9. UDP-3-O-[(3R)-3-hydroxymyristoyl]-N-acetylglucosamine amidohydrolase (MNXR56025_i), EC 3.5.1.108
   H2O + UDP-3-O-[(3R)-3-hydroxytetradecanoyl]-N-acetyl-alpha-D-glucosamine <=> UDP-3-O-[(3R)-3-hydroxytetradecanoyl]-D-glucosamine(1-) + acetate  (intracellular)
   Genes: BVwin_09550

10. phosphoenolpyruvate:D-arabinose-5-phosphate C-(1-carboxyvinyl)transferase (phosphate-hydrolysing, 2-carboxy-2-oxoethyl-forming) (MNXR3176_i), EC 2.5.1.55, 4.1.2.16
   D-arabinose 5-phosphate + H2O + phosphoenolpyruvate <=> 8-phosphonato-3-deoxy-D-manno-oct-2-ulosonate(3-) + phosphate  (intracellular)
   Genes: BVwin_05090